Transport, extracellular in an organism or community that the file does not name
Subsystem of NL_bin_18_pep (JianfengLiu1/Biohydrogen_GEMs_iMeta), a genome-scale metabolic model of an organism or community that the file does not name. It holds 24 reactions and 9 genes.
The model file names no subsystems; reactions are grouped by the subsystem or pathway that their identifiers have in BiGG, VMH, KEGG or MetaCyc, so a group may be only a fragment of its pathway.

1. Assumed Passive Diffusion into Extracellular Space
   (R)-Propane-1,2-diol [cytosol] ⇌ (R)-Propane-1,2-diol [extracellular space]

2. Acetaldehyde reversible transport
   Acetaldehyde [extracellular space] ⇌ Acetaldehyde [cytosol]
   Genes: none (spontaneous)

3. Alanine-Sodium symporter
   L-Alanine [extracellular space] + Sodium [extracellular space] → L-Alanine [cytosol] + Sodium [cytosol]
   Genes: NL_bin_18_GM000534

4. L-asparagine transport in via sodium symport
   L-Asparagine [extracellular space] + Sodium [extracellular space] → L-Asparagine [cytosol] + Sodium [cytosol]
   Genes: NL_bin_18_GM000534

5. Biotin uptake
   Biotin [extracellular space] + H+ [extracellular space] → Biotin [cytosol] + H+ [cytosol]
   Genes: NL_bin_18_GM000300

6. Benzoate transport (diffusion)
   Benzoate [extracellular space] ⇌ Benzoate [cytosol]
   Genes: none (spontaneous)

7. CO2 transporter via diffusion
   CO2 [extracellular space] ⇌ CO2 [cytosol]
   Genes: none (spontaneous)

8. Cytidine transport in via sodium symport
   Cytidine [extracellular space] + Sodium [extracellular space] → Cytidine [cytosol] + Sodium [cytosol]

9. Ethanolamine transport via diffusion  extracellular
   Ethanolamine [extracellular space] ⇌ Ethanolamine [cytosol]

10. Iron  II  transport
   Fe2+ [extracellular space] → Fe2+ [cytosol]
   Genes: NL_bin_18_GM000104 or NL_bin_18_GM000296

11. Glycine transport via sodium symport
   Glycine [extracellular space] + Sodium [extracellular space] → Glycine [cytosol] + Sodium [cytosol]
   Genes: NL_bin_18_GM000534

12. Guanine transport
   Guanine [extracellular space] ⇌ Guanine [cytosol]
   Genes: NL_bin_18_GM001482

13. H2O transport via diffusion
   H2O [extracellular space] ⇌ H2O [cytosol]
   Genes: none (spontaneous)

14. HMR 9638
   4-Aminobutanal [cytosol] ⇌ 4-Aminobutanal [extracellular space]

15. Potassium reversible transport  via proton symport
   H+ [extracellular space] + Potassium [extracellular space] → H+ [cytosol] + Potassium [cytosol]
   Genes: NL_bin_18_GM000584 or NL_bin_18_GM000585

16. Ammonia reversible transport
   Ammonium [extracellular space] ⇌ Ammonium [cytosol]
   Genes: NL_bin_18_GM000754

17. NMN permease
   NMN [extracellular space] → NMN [cytosol]

18. Phenylacetaldehyde transport  extracellular
   Phenylacetaldehyde [cytosol] ⇌ Phenylacetaldehyde [extracellular space]

19. Phosphate reversible transport via symport
   H+ [extracellular space] + Phosphate [extracellular space] → H+ [cytosol] + Phosphate [cytosol]
   Genes: NL_bin_18_GM000382

20. Spermidine transport in via proton antiport
   H+ [extracellular space] + Spermidine [cytosol] → H+ [cytosol] + Spermidine [extracellular space]

21. Thymine reversible transport via facilated diffusion
   Thymine [extracellular space] ⇌ Thymine [cytosol]
   Genes: NL_bin_18_GM001482

22. Uracil transport via facilated diffusion
   Uracil [extracellular space] ⇌ Uracil [cytosol]
   Genes: NL_bin_18_GM001482

23. Citrate transport via sodium symport
   Citrate [extracellular space] + 4 Sodium [extracellular space] ⇌ Citrate [cytosol] + 4 Sodium [cytosol]

24. Glucose transport  uniport
   D-Glucose [extracellular space] → D-Glucose [cytosol]